Phosphatidylcholine Biosynthesis PC(20:3(8Z,11Z,14Z)/18:0) (SMP0014684, PW015555)

Organism: Homo sapiens
Category: Metabolic

Summary:
Phosphatidylcholines (PC) are a class of phospholipids that incorporate a phosphocholine headgroup into a diacylglycerol backbone. They are the most abundant phospholipid in eukaryotic cell membranes and has both structural and signalling roles. In eukaryotes, there exist two phosphatidylcholine biosynthesis pathways: the Kennedy pathway and the methylation pathway. The Kennedy pathway begins with the direct phosphorylation of free choline into phosphocholine followed by conversion into CDP-choline and subsequently phosphatidylcholine. It is the major synthesis route in animals. The methylation pathway involves the 3 successive methylations of phosphatidylethanolamine to form phosphatidylcholine. The first reaction of the Kennedy pathway involves the cytosol-localized enzyme choline/ethanolamine kinase catalyzing the conversion of choline into phosphocholine. Second, choline-phosphate cytidylyltransferase, localized to the endoplasmic reticulum membrane, catalyzes the conversion of phosphocholine to CDP-choline. Last, choline/ethanolaminephosphotransferase catalyzes phosphatidylcholine biosynthesis from CDP-choline. It requires either magnesium or manganese ions as cofactors. A parallel Kennedy pathway forms phosphatidylethanolamine from ethanolamine - the only difference being a different enzyme, ethanolamine-phosphate cytidylyltransferase, catalyzing the second step. Phosphatidylethanolamine is also synthesized from phosphatidylserine in the mitochondrial membrane by phosphatidylserine decarboxylase. Phosphatidylethanolamine funnels into the methylation pathway in which phosphatidylethanolamine N-methyltransferase (PEMT) then catalyzes three sequential N-methylation steps to convert phosphatidylethanolamine to phosphatidylcholine. PEMT uses S-adenosyl-L-methionine as a methyl donor.

Proteins:
Phosphatidylethanolamine N-methyltransferase (PEMT, Q9UBM1); Phosphatidylserine decarboxylase proenzyme (PISD, Q9UG56); Ethanolamine-phosphate cytidylyltransferase (PCYT2, Q99447); Choline/ethanolaminephosphotransferase 1 (CEPT1, Q9Y6K0); Choline kinase alpha (CHKA, P35790); Choline-phosphate cytidylyltransferase A (PCYT1A, P49585)

Metabolites:
Adenosine diphosphate; Adenosine triphosphate; CDP-Choline; CDP-Ethanolamine; Carbon dioxide; Choline; Cytidine monophosphate; Cytidine triphosphate; DG(20:3(8Z,11Z,14Z)/18:0/0:0); Ethanolamine; Hydrogen Ion; O-Phosphoethanolamine; PC(20:3(8Z,11Z,14Z)/18:0); PE(20:3(8Z,11Z,14Z)/18:0); PE-NMe(20:3(8Z,11Z,14Z)/18:0); PE-NMe2(20:3(8Z,11Z,14Z)/18:0); PS(20:3(8Z,11Z,14Z)/18:0); Phosphorylcholine; Pyrophosphate; S-Adenosylhomocysteine; S-Adenosylmethionine

Reactions:
1. PS(20:3(8Z,11Z,14Z)/18:0) => PE(20:3(8Z,11Z,14Z)/18:0) + Carbon dioxide; enzyme: Phosphatidylserine decarboxylase proenzyme (PISD)
2. PE(20:3(8Z,11Z,14Z)/18:0) + S-Adenosylmethionine => S-Adenosylhomocysteine + PE-NMe(20:3(8Z,11Z,14Z)/18:0); enzyme: Phosphatidylethanolamine N-methyltransferase (PEMT)
3. PE-NMe(20:3(8Z,11Z,14Z)/18:0) + S-Adenosylmethionine => S-Adenosylhomocysteine + PE-NMe2(20:3(8Z,11Z,14Z)/18:0); enzyme: Phosphatidylethanolamine N-methyltransferase (PEMT); EC 2.1.1.71
4. S-Adenosylmethionine + PE-NMe2(20:3(8Z,11Z,14Z)/18:0) => S-Adenosylhomocysteine + PC(20:3(8Z,11Z,14Z)/18:0); enzyme: Phosphatidylethanolamine N-methyltransferase (PEMT); EC 2.1.1.71
5. Ethanolamine + Adenosine triphosphate => Adenosine diphosphate + Hydrogen Ion + O-Phosphoethanolamine; enzyme: Choline kinase alpha (CHKA); EC 2.7.1.82
6. Cytidine triphosphate + O-Phosphoethanolamine => CDP-Ethanolamine + Pyrophosphate; enzyme: Ethanolamine-phosphate cytidylyltransferase (PCYT2); EC 2.7.7.14
7. CDP-Ethanolamine + DG(20:3(8Z,11Z,14Z)/18:0/0:0) => Cytidine monophosphate + PE(20:3(8Z,11Z,14Z)/18:0); enzyme: Choline/ethanolaminephosphotransferase 1 (CEPT1)
8. Choline + Adenosine triphosphate => Adenosine diphosphate + Phosphorylcholine; enzyme: Choline kinase alpha (CHKA)
9. Cytidine triphosphate + Phosphorylcholine => CDP-Choline + Pyrophosphate; enzyme: Choline-phosphate cytidylyltransferase A (PCYT1A); EC 2.7.7.15
10. DG(20:3(8Z,11Z,14Z)/18:0/0:0) + CDP-Choline => Cytidine monophosphate + Hydrogen Ion + PC(20:3(8Z,11Z,14Z)/18:0); enzyme: Choline/ethanolaminephosphotransferase 1 (CEPT1)

References:
PMID 19915674, PMID 22791820, PMID 10893425, PMID 24387990, PMID 24387991, PMID 7918629, PMID 9083101, PMID 14702039